279808.8 (emmamglass/PATHGENN): Glutathione metabolism
Organism: Staphylococcus haemolyticus JCSC1435
8 reactions and 7 genes.
The model file names no subsystems; reactions are grouped by the subsystem or pathway that their identifiers have in BiGG, VMH, KEGG or MetaCyc, so a group may be only a fragment of its pathway.
Identifiers like sha:SH0535 are KEGG genes, often of other species, which seem to stand in for this genome's matching genes.

1. (5-Glutamyl)-peptide:amino-acid 5-glutamyltransferase, EC 2.3.2.2
   R-S-Glutathione + H2O <=> R-S-Cysteinylglycine + L-Glutamate  (cytosol)
   Genes: sha:SH0535

2. Glutathione Gamma-Glutamylaminopeptidase, EC 2.3.2.2, 3.4.19.13
   H2O + GSH <=> L-Glutamate + Cys-Gly  (cytosol)
   Genes: sha:SH0535

3. Glutathione:L-Amino-Acid 5-Glutamyltransferase, EC 2.3.2.2
   L-Amino acid + GSH <=> (5-L-Glutamyl)-L-amino acid + Cys-Gly  (cytosol)
   Genes: sha:SH0535

4. L-cysteinylglycine dipeptidase, EC 3.4.11.1, 3.4.11.2, 3.4.11.23
   H2O + Cys-Gly <=> Glycine + L-Cysteine  (cytosol)
   Genes: sha:SH2009

5. Cytosol Aminopeptidase, EC 3.4.11.1, 3.4.11.2, 3.4.11.23
   H2O + R-S-Cysteinylglycine <=> R-S-Alanine + Glycine  (cytosol)
   Genes: sha:SH2009

6. Isocitrate Dehydrogenase (Nadp+), EC 1.1.1.42
   NADP + Isocitrate => NADPH + CO2 + 2-Oxoglutarate  (cytosol)
   Genes: sha:SH1231

7. GLUTATHIONE PEROXIDASE 6, EC 1.11.1.9
   H2O2 + 2 GSH => 2 H2O + Oxidized glutathione  (cytosol)
   Genes: sha:SH1604

8. Glutathione Reductase (Nadph), EC 1.6.4.2, 1.8.1.7
   NADPH + H+ + Oxidized glutathione <=> NADP + 2 GSH  (cytosol)
   Genes: sha:SH0217 or llm:llmg_2331 or acd:AOLE_07605